Pathway: One carbon pool by folate - Salmonella enterica subsp. enterica serovar Paratyphi A AKU12601
KEGG pathway sek00670
Organism: Salmonella enterica subsp. enterica serovar Paratyphi A AKU12601 (Prokaryotes > Bacteria > Enterobacteria > Salmonella)
The steps and any description are KEGG's general ones. This genome's genes are matched to them by orthology.
Class: Metabolism > Metabolism of cofactors and vitamins

[C1-unit interconversion, prokaryotes (module M00140, partly present)]
1) Tetrahydrofolate <=> 5,10-Methylenetetrahydrofolate. 5,10-Methylenetetrahydrofolate + Glycine + H2O <=> Tetrahydrofolate + L-Serine (R00945, EC 2.1.2.1). Catalysed by glycine hydroxymethyltransferase: SSPA0293.
2) 5,10-Methylenetetrahydrofolate <=> 5,10-Methenyltetrahydrofolate. 5,10-Methylenetetrahydrofolate + NADP+ <=> 5,10-Methenyltetrahydrofolate + NADPH (R01220, EC 1.5.1.5). Catalysed by methylenetetrahydrofolate dehydrogenase (NADP+) / methenyltetrahydrofolate cyclohydrolase: SSPA2029.
3) 5,10-Methenyltetrahydrofolate <=> 10-Formyltetrahydrofolate. 5,10-Methenyltetrahydrofolate + H2O <=> 10-Formyltetrahydrofolate + H+ (R01655, EC 3.5.4.9). Catalysed by methylenetetrahydrofolate dehydrogenase (NADP+) / methenyltetrahydrofolate cyclohydrolase: SSPA2029.
4) 10-Formyltetrahydrofolate <=> Tetrahydrofolate. Reaction R00943. No gene is listed for this step.

[Further reactions]
L-Methionine => S-Adenosyl-L-methionine. Orthophosphate + Diphosphate + S-Adenosyl-L-methionine <=> ATP + L-Methionine + H2O (R00177, EC 2.5.1.6). Catalysed by S-adenosylmethionine synthetase: SSPA2752.
5-Methyltetrahydrofolate <=> Tetrahydrofolate. 5-Methyltetrahydrofolate + L-Homocysteine <=> Tetrahydrofolate + L-Methionine (R00946, EC 2.1.1.13). Catalysed by 5-methyltetrahydrofolate--homocysteine methyltransferase: SSPA3735.
Tetrahydrofolate <=> 5,10-Methylenetetrahydrofolate. [Protein]-S8-aminomethyldihydrolipoyllysine + Tetrahydrofolate <=> Dihydrolipoylprotein + 5,10-Methylenetetrahydrofolate + Ammonia (R04125, EC 2.1.2.10). Catalysed by glycine cleavage system T protein (aminomethyltransferase): SSPA2725.
5,10-Methylenetetrahydrofolate <=> Dihydrofolate. dUMP + 5,10-Methylenetetrahydrofolate <=> Dihydrofolate + dTMP (R02101, EC 2.1.1.45). Catalysed by thymidylate synthase: SSPA2669.
Dihydrofolate <=> Tetrahydrofolate. Tetrahydrofolate + NAD+ <=> Dihydrofolate + NADH + H+ (R00936, EC 1.5.1.3). Catalysed by dihydrofolate reductase: SSPA0084.
Dihydrofolate <=> Tetrahydrofolate. Tetrahydrofolate + NADP+ <=> Dihydrofolate + NADPH + H+ (R00939, EC 1.5.1.3). Catalysed by dihydrofolate reductase: SSPA0084.
5,10-Methylenetetrahydrofolate => 5-Methyltetrahydrofolate. 5-Methyltetrahydrofolate + NAD+ <=> 5,10-Methylenetetrahydrofolate + NADH + H+ (R07168, EC 1.5.1.54). Catalysed by methylenetetrahydrofolate reductase (NADH): SSPA3677.
5,10-Methenyltetrahydrofolate => Folinic acid. Folinic acid <=> 5,10-Methenyltetrahydrofolate + H2O (R02300, EC 2.1.2.10). Catalysed by glycine cleavage system T protein (aminomethyltransferase): SSPA2725.
Folinic acid => 5,10-Methenyltetrahydrofolate. ATP + Folinic acid + H+ <=> ADP + Orthophosphate + 5,10-Methenyltetrahydrofolate (R02301, EC 6.3.3.2). Catalysed by 5-formyltetrahydrofolate cyclo-ligase: SSPA2731.
5,10-Methenyltetrahydrofolate => Tetrahydrofolate. 5'-Phosphoribosylglycinamide + 5,10-Methenyltetrahydrofolate + H2O <=> 5'-Phosphoribosyl-N-formylglycinamide + Tetrahydrofolate (R04326, EC 2.1.2.2). Catalysed by phosphoribosylglycinamide formyltransferase 1: SSPA0343.
10-Formyltetrahydrofolate => Tetrahydrofolate. 10-Formyltetrahydrofolate + H2O <=> Formate + Tetrahydrofolate (R00944, EC 3.5.1.10). Catalysed by formyltetrahydrofolate deformylase: SSPA1041.
10-Formyltetrahydrofolate <=> Tetrahydrofolate. 10-Formyltetrahydrofolate + 5'-Phosphoribosylglycinamide <=> Tetrahydrofolate + 5'-Phosphoribosyl-N-formylglycinamide (R04325, EC 2.1.2.2). Catalysed by phosphoribosylglycinamide formyltransferase 1: SSPA0343.
10-Formyltetrahydrofolate <=> Tetrahydrofolate. 10-Formyltetrahydrofolate + 1-(5'-Phosphoribosyl)-5-amino-4-imidazolecarboxamide <=> Tetrahydrofolate + 1-(5'-Phosphoribosyl)-5-formamido-4-imidazolecarboxamide (R04560, EC 2.1.2.3). Catalysed by phosphoribosylaminoimidazolecarboxamide formyltransferase / IMP cyclohydrolase: SSPA3728.
Folate => Tetrahydrofolate. Tetrahydrofolate + 2 NAD+ <=> Folate + 2 NADH + 2 H+ (R00937, EC 1.5.1.3). Catalysed by dihydrofolate reductase: SSPA0084.
Folate => Tetrahydrofolate. Tetrahydrofolate + 2 NADP+ <=> Folate + 2 NADPH + 2 H+ (R00940, EC 1.5.1.3). Catalysed by dihydrofolate reductase: SSPA0084.
Folate <=> Dihydrofolate. Dihydrofolate + NAD+ <=> Folate + NADH + H+ (R02235, EC 1.5.1.3). Catalysed by dihydrofolate reductase: SSPA0084.
Folate <=> Dihydrofolate. Dihydrofolate + NADP+ <=> Folate + NADPH + H+ (R02236, EC 1.5.1.3). Catalysed by dihydrofolate reductase: SSPA0084.

[Other genes on the map]
SSPA2723: glycine dehydrogenase (decarboxylating) [K00281; EC 1.4.4.2]
SSPA0154: dihydrolipoamide dehydrogenase [K00382; EC 1.8.1.4]
SSPA2724: glycine cleavage system H protein [K02437]

[Modules complete in this genome]
Tetrahydrofolate biosynthesis, GTP => THF (M00126)
Glycine cleavage system (M00621)
